L-arginine biosynthesis III (via N-acetyl-L-citrulline) in Diaphorobacter nitroreducens
Subsystem of Diaphorobacter-nitroreducens (paromita98/RECONSTRUCTION-OF-GENOME-SCALE-METABOLIC-MODEL), a genome-scale metabolic model of Diaphorobacter nitroreducens. It holds 11 reactions and 9 genes.

1. hydrogen-carbonate:L-glutamine amido-ligase (ADP-forming, carbamate-phosphorylating) (rxn00414_c0), EC 6.3.5.5, 2.7.2.9
   H2O + 2 ATP + L-Glutamine + H2CO3 => Phosphate + 2 H+ + 2 ADP + L-Glutamate + Carbamoylphosphate  (cytosol)
   Genes: NZ_CP016278_1_1485480_1482259 and NZ_CP016278_1_1487065_1485935

2. Acetyl-CoA:L-glutamate N-acetyltransferase (rxn00192_c0), EC 2.3.1.1
   L-Glutamate + Acetyl-CoA => H+ + CoA + N-Acetyl-L-glutamate  (cytosol)
   Genes: NZ_CP016278_1_1410153_1411472 or NZ_CP016278_1_2383506_2382280

3. ATP:N-acetyl-L-glutamate 5-phosphotransferase (rxn01917_c0), EC 2.7.2.8
   ATP + N-Acetyl-L-glutamate <=> ADP + n-acetylglutamyl-phosphate  (cytosol)
   Genes: NZ_CP016278_1_2643474_2642593

4. N-acetyl-L-glutamate-5-semialdehyde:NADP+ 5-oxidoreductase (phosphrylating) (rxn02465_c0), EC 1.2.1.38
   Phosphate + NADP + 2-Acetamido-5-oxopentanoate <=> H+ + NADPH + n-acetylglutamyl-phosphate  (cytosol)
   Genes: NZ_CP016278_1_3365761_3364838

5. N2-Acetyl-L-ornithine:2-oxoglutarate aminotransferase (rxn01637_c0), EC 2.6.1.11, 2.6.1.69
   2-Oxoglutarate + N-Acetylornithine <=> L-Glutamate + 2-Acetamido-5-oxopentanoate  (cytosol)
   Genes: NZ_CP016278_1_959957_961117

6. carbamoyl-phosphate:N2-acetyl-L-ornithine carbamoyltransferase (rxn05012_c0), EC 2.1.3.9
   Carbamoylphosphate + N-Acetylornithine => Phosphate + H+ + N-Acetyl-L-citrulline  (cytosol)

7. N-acetyl-L-citrulline amidohydrolase (rxn15972_c0), EC 3.5.1.16
   H2O + N-Acetyl-L-citrulline <=> Citrulline + Acetate  (cytosol)

8. N2-Acetyl-L-ornithine amidohydrolase (rxn00469_c0), EC 3.5.1.16
   H2O + N-Acetylornithine <=> Acetate + Ornithine  (cytosol)

9. L-Citrulline:L-aspartate ligase (AMP-forming) (rxn01434_c0), EC 6.3.4.5
   ATP + Citrulline + L-Aspartate => PPi + 2 H+ + AMP + L-Argininosuccinate  (cytosol)
   Genes: NZ_CP016278_1_555618_554350

10. 2-(Nomega-L-arginino)succinate arginine-lyase (fumarate-forming) (rxn00802_c0), EC 4.3.2.1
   L-Argininosuccinate <=> Fumarate + L-Arginine  (cytosol)
   Genes: NZ_CP016278_1_90498_91916

11. rxn07456 (rxn07456_c0), EC 6.3.5.5, 2.7.2.9
   NH3 + 2 ATP + H2CO3 => Phosphate + 2 H+ + 2 ADP + Carbamoylphosphate  (cytosol)
   Genes: NZ_CP016278_1_1485480_1482259 and NZ_CP016278_1_1487065_1485935

Genes: NZ_CP016278_1_1410153_1411472, NZ_CP016278_1_2383506_2382280, NZ_CP016278_1_1485480_1482259, NZ_CP016278_1_1487065_1485935, NZ_CP016278_1_90498_91916, NZ_CP016278_1_555618_554350, NZ_CP016278_1_959957_961117, NZ_CP016278_1_2643474_2642593, NZ_CP016278_1_3365761_3364838